De Novo Triacylglycerol Biosynthesis TG(21:0/12:0/15:0) (SMP0026362, PW027237)

Organism: Homo sapiens
Category: Metabolic

Summary
A triglyceride (TG, triacylglycerol, TAG, or triacylglyceride) is an ester derived from glycerol and three fatty acids. Triglycerides are the main constituents of body fat in humans and other animals, as well as vegetable fat. They are also present in the blood to enable the bidirectional transference of adipose fat and blood glucose from the liver, and are a major component of human skin oils. (Wikipedia) De novo biosynthesis of triglycerides is also known as the phosphatidic acid pathway, and it is mainly associated with the liver and adipose tissue. All membrane-localized enzymes are coloured dark green in the image. First, dihydroxyacetone phosphate (or glycerone phosphate) from glycolysis is used by the cytosolic enzyme glycerol-3-phosphate dehydrogenase [NAD(+)] to synthesize sn-glycerol 3-phosphate. Second, the mitochondrial outer membrane enzyme glycerol-3-phosphate acyltransferase esterifies an acyl-group to the sn-1 position of sn-glycerol 3-phosphate to form 1-acyl-sn-glycerol 3-phosphate (lysophosphatidic acid or LPA). The next three steps are localized to the endoplasmic reticulum membrane. The enzyme 1-acyl-sn-glycerol-3-phosphate acyltransferase converts LPA into phosphatidic acid (1,2-diacyl-sn-glycerol 3-phosphate) by esterifying an acyl-group to the sn-2 position of the glycerol backbone. Next, magnesium-dependent phosphatidate phosphatase catalyzes the conversion of phosphatidic acid into diacylglycerol. Last, the enzyme diacylglycerol O-acyltransferase synthesizes triacylglycerol from diacylglycerol and a fatty acyl-CoA.

Reactions
1. NADH + Dihydroxyacetone phosphate + Hydrogen Ion => NAD + Glycerol 3-phosphate; catalysed by Glycerol-3-phosphate dehydrogenase [NAD(+)], cytoplasmic (GPD1)
2. Heneicosanoyl-CoA + Glycerol 3-phosphate => Coenzyme A + LPA(21:0/0:0); catalysed by Glycerol-3-phosphate acyltransferase 1, mitochondrial (GPAM)
3. LPA(21:0/0:0) + Lauroyl-CoA => Coenzyme A + PA(21:0/12:0); catalysed by 1-acyl-sn-glycerol-3-phosphate acyltransferase alpha (AGPAT1)
4. Water + PA(21:0/12:0) => DG(21:0/12:0/0:0) + Phosphate; catalysed by Phosphatidate phosphatase LPIN1 (LPIN1)
5. DG(21:0/12:0/0:0) + Pentadecanoyl-CoA => Coenzyme A + TG(21:0/12:0/15:0); catalysed by Diacylglycerol O-acyltransferase 1 (DGAT1)

Linked pathways
Glycolysis via Dihydroxyacetone phosphate

Proteins
Glycerol-3-phosphate acyltransferase 1, mitochondrial (GPAM, Q9HCL2); Glycerol-3-phosphate dehydrogenase [NAD(+)], cytoplasmic (GPD1, P21695); 1-acyl-sn-glycerol-3-phosphate acyltransferase alpha (AGPAT1, Q99943); Diacylglycerol O-acyltransferase 1 (DGAT1, O75907); Phosphatidate phosphatase LPIN1 (LPIN1, Q14693)

Metabolites
Coenzyme A; DG(21:0/12:0/0:0); Dihydroxyacetone phosphate; Glycerol 3-phosphate; Heneicosanoyl-CoA; Hydrogen Ion; LPA(21:0/0:0); Lauroyl-CoA; NAD; NADH; PA(21:0/12:0); Pentadecanoyl-CoA; Phosphate; TG(21:0/12:0/15:0); Water

References
PMID 18238778, PMID 21873652, PMID 16214399, PMID 8944226, PMID 24549054, PMID 7772607, PMID 14702039, PMID 17974005